Histidine metabolism in Ligilactobacillus salivarius
Subsystem of Lactobacillus salivarius strain NCIMB702343 (Tjmoutinho/Lactobacillus), a genome-scale metabolic model of Ligilactobacillus salivarius. It holds 4 reactions and 4 genes.
The model file names no subsystems; reactions are grouped by the subsystem or pathway that their identifiers have in BiGG, VMH, KEGG or MetaCyc, so a group may be only a fragment of its pathway.

- H2O + N-Formyl-L-aspartate ⇌ L-Aspartate + Formate in the cytosol. N-Formyl-L-aspartate amidohydrolase (EC 3.5.1.15, 3.5.1.8), encoded by 1624__SBML_DOT-SBML_DOT__peg_._1154.
- L-Glutamate + Formamide → H2O + N-Formimino-L-glutamate in the cytosol. N-Formimino-L-glutamate formiminohydrolase (EC 3.5.3.8), encoded by 1624__SBML_DOT-SBML_DOT__peg_._233.
- L-Glutamate + 5-Formiminotetrahydrofolate ⇌ Tetrahydrofolate + N-Formimino-L-glutamate in the cytosol. 5-Formiminotetrahydrofolate:L-glutamate N-formiminotransferase (EC 2.1.2.5), encoded by 1624__SBML_DOT-SBML_DOT__peg_._291.
- D-erythro-imidazol-glycerol-phosphate → H2O + imidazole acetol-phosphate in the cytosol. D-erythro-1-(Imidazol-4-yl)glycerol 3-phosphate hydro-lyase (EC 4.2.1.19), encoded by 1624__SBML_DOT-SBML_DOT__peg_._1051.

Genes: 1624__SBML_DOT-SBML_DOT__peg_._1154, 1624__SBML_DOT-SBML_DOT__peg_._233, 1624__SBML_DOT-SBML_DOT__peg_._1051, 1624__SBML_DOT-SBML_DOT__peg_._291